Alternate Carbon Metabolism in Faecalibacterium taiwanense
Subsystem of faecalibacterium_taiwanense (brovolia/bacmodel), a genome-scale metabolic model of Faecalibacterium taiwanense. It holds 73 reactions and 64 genes.
The model file names no subsystems; reactions are grouped by the subsystem or pathway that their identifiers have in BiGG, VMH, KEGG or MetaCyc, so a group may be only a fragment of its pathway.

1. 1,3-propanediol dehydrogenase
   3-Hydroxypropanal + H+ + NADPH <-> 1,3-Propanediol + NADP+  (cytosol)

2. Arbutin 6-phosphate glucohydrolase, EC 3.2.1.86
   Arbutin 6-phosphate + H2O -> D-Glucose 6-phosphate + Hydroquinone  (cytosol)
   Genes: DHCEFBOC_01335 or DHCEFBOC_01645

3. Phosphoglucomutase, EC 5.4.2.2, 5.4.2.5, 5.4.2.8
   D-Glucose 1-phosphate <-> D-Glucose 6-phosphate  (cytosol)
   Genes: DHCEFBOC_00367 or DHCEFBOC_01240 or DHCEFBOC_01474

4. Acetyl-CoA:acetoacetyl-CoA transferase, EC 2.8.3.8, 2.8.3.9
   Acetoacetate + Acetyl-CoA -> Acetoacetyl-CoA + Acetate  (cytosol)
   Genes: DHCEFBOC_01617

5. N-Acetylneuraminate lyase, EC 4.1.3.3
   N-Acetylneuraminate -> N-Acetyl-D-mannosamine + Pyruvate  (cytosol)
   Genes: DHCEFBOC_00099

6. Alcohol dehydrogenase (butanol), EC 1.1.1.-
   Butanol + NAD+ <-> Butanal + H+ + NADH  (cytosol)
   Genes: DHCEFBOC_01381

7. Altronate hydrolase, EC 4.2.1.7
   D-Altronate -> 2-Dehydro-3-deoxy-D-gluconate + H2O  (cytosol)
   Genes: DHCEFBOC_01787 or DHCEFBOC_02204

8. 2-dehydro-3-deoxygluconokinase, EC 2.7.1.178, 2.7.1.45
   2-Dehydro-3-deoxy-D-gluconate + ATP -> 2-Dehydro-3-deoxy-D-gluconate 6-phosphate + ADP + H+  (cytosol)
   Genes: DHCEFBOC_02235

9. N-acetylmannosamine 6-phosphate epimerase, EC 5.1.3.9
   N-Acetyl-D-mannosamine 6-phosphate <-> N-Acetyl-D-glucosamine 6-phosphate  (cytosol)
   Genes: DHCEFBOC_00097

10. N-acetylglucosamine-6-phosphate deacetylase, EC 3.5.1.25
   N-Acetyl-D-glucosamine 6-phosphate + H2O -> Acetate + D-Glucosamine 6-phosphate  (cytosol)
   Genes: DHCEFBOC_01650 or DHCEFBOC_02117

11. Glucosamine-6-phosphate deaminase, EC 3.5.99.6
   D-Glucosamine 6-phosphate + H2O -> D-Fructose 6-phosphate + Ammonium  (cytosol)
   Genes: DHCEFBOC_02474

12. D-fructose 6-phosphate phosphatase
   D-Fructose 6-phosphate + H2O -> D-Fructose + Phosphate  (cytosol)
   Genes: DHCEFBOC_01200 or DHCEFBOC_01359 or DHCEFBOC_02241

13. Hexokinase (D-fructose:ATP), EC 2.7.1.1, 2.7.1.4
   ATP + D-Fructose -> ADP + D-Fructose 6-phosphate + H+  (cytosol)
   Genes: DHCEFBOC_01701 or DHCEFBOC_01868

14. Mannose-6-phosphate isomerase, EC 5.3.1.8
   D-Mannose 6-phosphate <-> D-Fructose 6-phosphate  (cytosol)
   Genes: DHCEFBOC_01634

15. Sorbitol-6-phosphate dehydrogenase, EC 1.1.1.140
   NAD+ + D-Sorbitol 6-phosphate <-> D-Fructose 6-phosphate + H+ + NADH  (cytosol)

16. 6-phospho-beta-glucosidase
   6-Phospho-beta-D-glucosyl-(1,4)-D-glucose + H2O -> D-Glucose 6-phosphate + D-Glucose  (cytosol)
   Genes: DHCEFBOC_01335 or DHCEFBOC_01645

17. 3,5-cyclic-nucleotide phosphodiesterase
   Cyclic diguanosine monophosphate + H2O -> 5-Phosphoguanylyl(3->5)guanosine + H+  (cytosol)
   Genes: DHCEFBOC_00844 or DHCEFBOC_00940 or DHCEFBOC_01183 or DHCEFBOC_01746 or DHCEFBOC_01795 or DHCEFBOC_02440

18. D-fructose 1-phosphate phosphatase
   D-Fructose 1-phosphate + H2O -> D-Fructose + Phosphate  (cytosol)
   Genes: DHCEFBOC_01359 or DHCEFBOC_02241

19. Beta-fructofuranosidase, EC 3.2.1.26
   H2O + Sucrose 6-phosphate -> D-Fructose + D-Glucose 6-phosphate  (cytosol)

20. Fructose-1-phosphate kinase, EC 2.7.1.56
   ATP + D-Fructose 1-phosphate -> ADP + D-Fructose 1,6-bisphosphate + H+  (cytosol)
   Genes: DHCEFBOC_01908

21. A-galactosidase (melibiose), EC 3.2.1.22
   H2O + Melibiose -> D-Galactose + D-Glucose  (cytosol)
   Genes: DHCEFBOC_01866

22. Galactokinase, EC 2.7.1.6
   ATP + D-Galactose <-> ADP + Alpha-D-Galactose 1-phosphate + H+  (cytosol)
   Genes: DHCEFBOC_00888 or DHCEFBOC_02031

23. Galactitol-1-phosphate dehydrogenase, EC 1.1.1.251
   Galactitol 1-phosphate + NAD+ <-> H+ + NADH + D-Tagatose 6-phosphate  (cytosol)

24. Phosphofructokinase, EC 2.7.1.11, 2.7.1.144, 2.7.1.56
   ATP + D-Tagatose 6-phosphate -> ADP + H+ + D-Tagatose 1,6-biphosphate  (cytosol)
   Genes: DHCEFBOC_00995

25. Tagatose-bisphosphate aldolase, EC 4.1.2.40
   D-Tagatose 1,6-biphosphate <-> Dihydroxyacetone phosphate + Glyceraldehyde 3-phosphate  (cytosol)

26. Alkaline phosphatase, EC 3.1.3.1, 3.1.3.2
   Dihydroxyacetone phosphate + H2O -> Dihydroxyacetone + Phosphate  (cytosol)
   Genes: DHCEFBOC_02240

27. Dihydroxyacetone phosphotransferase, EC 2.7.1.121
   Dihydroxyacetone + Phosphoenolpyruvate -> Dihydroxyacetone phosphate + Pyruvate  (cytosol)
   Genes: (DHCEFBOC_00058 and DHCEFBOC_01357) or (DHCEFBOC_01197 and DHCEFBOC_01198)

28. Glyceraldehyde-3-phosphate phosphatase
   Glyceraldehyde 3-phosphate + H2O -> D-Glyceraldehyde + Phosphate  (cytosol)
   Genes: DHCEFBOC_01474

29. Alcohol dehydrogenase (glycerol), EC 1.1.1.21, 1.1.1.72
   D-Glyceraldehyde + H+ + NADH <-> Glycerol + NAD+  (cytosol)
   Genes: DHCEFBOC_01381

30. Glycerol kinase, EC 2.7.1.30
   ATP + Glycerol -> ADP + Glycerol 3-phosphate + H+  (cytosol)
   Genes: DHCEFBOC_01313

31. Glycerol-3-phosphatase, EC 3.1.3.2, 3.1.3.21
   Glycerol 3-phosphate + H2O -> Glycerol + Phosphate  (cytosol)
   Genes: DHCEFBOC_01200

32. Glycolate oxidase
   Glycolate + Menaquinone 8 -> Glyoxylate + Menaquinol 8  (cytosol)

33. Glucuronate isomerase (D-galacturonate), EC 5.3.1.12
   D-Galacturonate <-> D-Tagaturonate  (cytosol)
   Genes: DHCEFBOC_01789 or DHCEFBOC_02202

34. Tagaturonate reductase, EC 1.1.1.58
   D-Altronate + NAD+ <-> H+ + NADH + D-Tagaturonate  (cytosol)
   Genes: DHCEFBOC_02203

35. 3-phosphohydroxypyruvate phosphatase
   3-Phosphohydroxypyruvate + H2O -> Hydroxypyruvate + Phosphate  (cytosol)

36. Hydroxypyruvate reductase (NADH), EC 1.1.1.26, 1.1.1.29, 1.1.1.81
   H+ + Hydroxypyruvate + NADH -> (R)-Glycerate + NAD+  (cytosol)
   Genes: DHCEFBOC_00623

37. B-galactosidase, EC 3.2.1.108, 3.2.1.23
   H2O + Lactose -> D-Galactose + D-Glucose  (cytosol)
   Genes: DHCEFBOC_00452

38. B-galactosidase, EC 3.2.1.108, 3.2.1.23
   H2O + Lactose -> D-Galactose + D-Glucose  (periplasm)

39. Lacaldehyde reductase (S-propane-1,2-diol forming), EC 1.1.1.77
   H+ + L-Lactaldehyde + NADH <-> (S)-Propane-1,2-diol + NAD+  (cytosol)
   Genes: DHCEFBOC_00177

40. Mannonate oxidoreductase, EC 1.1.1.57
   D-Mannonate + NAD+ <-> D-Fructuronate + H+ + NADH  (cytosol)
   Genes: DHCEFBOC_00841

41. Glucuronate isomerase (D-glucuronate), EC 5.3.1.12
   D-Glucuronate <-> D-Fructuronate  (cytosol)
   Genes: DHCEFBOC_01789 or DHCEFBOC_02202

42. 1-O-Methyl-Beta-D-glucuronidase
   H2O + 1-O-methyl-Beta-D-glucuronate -> D-Glucuronate + Methanol  (cytosol)
   Genes: DHCEFBOC_00449

43. D-mannonate hydrolyase, EC 4.2.1.8
   D-Mannonate -> 2-Dehydro-3-deoxy-D-gluconate + H2O  (cytosol)
   Genes: DHCEFBOC_00840

44. 2-Oxobutanoate formate lyase, EC 2.3.1.54
   2-Oxobutanoate + CoA -> Formate + Propanoyl-CoA  (cytosol)
   Genes: DHCEFBOC_02268

45. Propanoyl-CoA: succinate CoA-transferase, EC 2.8.3.1
   Propanoyl-CoA + Succinate -> Propionate (n-C3:0) + Succinyl-CoA  (cytosol)
   Genes: DHCEFBOC_00710

46. Propionate kinase, EC 2.7.2.15
   ADP + Propanoyl phosphate <-> ATP + Propionate (n-C3:0)  (cytosol)
   Genes: DHCEFBOC_01533

47. 3-oxoacid CoA-transferase (Succinyl-CoA: 3-methylbutanoate)
   3-Methylbutanoic acid + Succinyl-CoA <-> Isovaleryl-CoA + Succinate  (cytosol)
   Genes: DHCEFBOC_00710

48. Phosphate acetyltransferase, EC 2.3.1.222, 2.3.1.8
   Phosphate + Propanoyl-CoA -> CoA + Propanoyl phosphate  (cytosol)
   Genes: DHCEFBOC_01082 or DHCEFBOC_01384

49. Phosphomannomutase, EC 5.4.2.8
   D-Mannose 1-phosphate <-> D-Mannose 6-phosphate  (cytosol)
   Genes: DHCEFBOC_00685

50. Mannose 6-phosphate phosphatase
   H2O + D-Mannose 6-phosphate -> D-Mannose + Phosphate  (cytosol)
   Genes: DHCEFBOC_01200 or DHCEFBOC_01474 or DHCEFBOC_02241

51. Hexokinase (D-mannose:ATP), EC 2.7.1.1, 2.7.1.7
   ATP + D-Mannose -> ADP + H+ + D-Mannose 6-phosphate  (cytosol)

52. Phosphopentomutase, EC 5.4.2.2, 5.4.2.7
   Alpha-D-Ribose 1-phosphate <-> Alpha-D-Ribose 5-phosphate  (cytosol)
   Genes: DHCEFBOC_00668

53. Ribose 5-phosphate phosphatase
   H2O + Alpha-D-Ribose 5-phosphate -> Phosphate + D-Ribose  (cytosol)
   Genes: DHCEFBOC_01200 or DHCEFBOC_01359 or DHCEFBOC_02241

54. Ribokinase, EC 2.7.1.15
   ATP + D-Ribose -> ADP + H+ + Alpha-D-Ribose 5-phosphate  (cytosol)
   Genes: DHCEFBOC_01868

55. Phosphopentomutase 2 (deoxyribose), EC 5.4.2.7
   2-Deoxy-D-ribose 1-phosphate <-> 2-Deoxy-D-ribose 5-phosphate  (cytosol)
   Genes: DHCEFBOC_00668

56. Deoxyribose-phosphate aldolase, EC 4.1.2.4
   2-Deoxy-D-ribose 5-phosphate -> Acetaldehyde + Glyceraldehyde 3-phosphate  (cytosol)
   Genes: DHCEFBOC_00046

57. Sucrose hydrolyzing enzyme, EC 2.4.1.10, 2.4.1.4, 2.4.1.9, 3.2.1.10, 3.2.1.20, 3.2.1.26, 3.2.1.48
   H2O + Sucrose -> D-Fructose + D-Glucose  (cytosol)
   Genes: DHCEFBOC_01867

58. Trehalose-6-phosphate hydrolase, EC 3.2.1.122, 3.2.1.93
   H2O + Alpha,alpha'-Trehalose 6-phosphate -> D-Glucose 6-phosphate + D-Glucose  (cytosol)
   Genes: DHCEFBOC_01867

59. UDPglucose 4-epimerase, EC 5.1.3.2
   UDPglucose <-> UDPgalactose  (cytosol)
   Genes: DHCEFBOC_00929 or DHCEFBOC_02317

60. 5-dehydro-D-gluconate reductase, EC 1.1.1.69
   5-Dehydro-D-gluconate + H+ + NADPH -> D-Gluconate + NADP+  (cytosol)
   Genes: DHCEFBOC_02237 or DHCEFBOC_02431

61. 5-keto-D-gluconate 5-reductase
   D-Gluconate + NAD+ <-> 5-Dehydro-D-gluconate + H+ + NADH  (cytosol)
   Genes: DHCEFBOC_01790 or DHCEFBOC_02237

62. Amylomaltase (maltotriose), EC 2.4.1.25
   Maltose + Maltotriose -> D-Glucose + Maltotetraose  (cytosol)
   Genes: DHCEFBOC_02421

63. Amylomaltase (maltotetraose), EC 2.4.1.25
   Maltose + Maltotetraose -> D-Glucose + Maltopentaose  (cytosol)
   Genes: DHCEFBOC_02421

64. Amylomaltase (maltopentaose), EC 2.4.1.25
   Maltose + Maltopentaose -> D-Glucose + Maltohexaose  (cytosol)
   Genes: DHCEFBOC_02421

65. Amylomaltase (maltohexaose), EC 2.4.1.25
   Maltose + Maltohexaose -> D-Glucose + Maltoheptaose  (cytosol)
   Genes: DHCEFBOC_02421

66. Maltodextrin glucosidase (maltoheptaose), EC 3.2.1.20
   H2O + Maltoheptaose -> D-Glucose + Maltohexaose  (cytosol)
   Genes: DHCEFBOC_01867

67. Maltodextrin glucosidase (maltohexaose), EC 3.2.1.20
   H2O + Maltohexaose -> D-Glucose + Maltopentaose  (cytosol)
   Genes: DHCEFBOC_01867

68. Maltodextrin glucosidase (maltopentaose), EC 3.2.1.20, 3.2.1.74
   H2O + Maltopentaose -> D-Glucose + Maltotetraose  (cytosol)
   Genes: DHCEFBOC_01867

69. Maltodextrin glucosidase (maltotetraose)
   H2O + Maltotetraose -> D-Glucose + Maltotriose  (cytosol)
   Genes: DHCEFBOC_01867

70. Maltodextrin glucosidase (maltotriose), EC 3.2.1.20
   H2O + Maltotriose -> D-Glucose + Maltose  (cytosol)
   Genes: DHCEFBOC_00821 or DHCEFBOC_01867

71. Maltodextrin phosphorylase (maltopentaose), EC 2.4.1.1
   Maltopentaose + Phosphate <-> D-Glucose 1-phosphate + Maltotetraose  (cytosol)
   Genes: DHCEFBOC_00641

72. Maltodextrin phosphorylase (maltohexaose), EC 2.4.1.1
   Maltohexaose + Phosphate <-> D-Glucose 1-phosphate + Maltopentaose  (cytosol)
   Genes: DHCEFBOC_00641

73. Maltodextrin phosphorylase (maltoheptaose), EC 2.4.1.1
   Maltoheptaose + Phosphate <-> D-Glucose 1-phosphate + Maltohexaose  (cytosol)
   Genes: DHCEFBOC_00641

Genes: DHCEFBOC_02237, DHCEFBOC_02431, DHCEFBOC_01790, DHCEFBOC_01335, DHCEFBOC_01645, DHCEFBOC_01617, DHCEFBOC_00099, DHCEFBOC_01650, DHCEFBOC_02117, DHCEFBOC_01381, DHCEFBOC_02240, DHCEFBOC_01787, DHCEFBOC_02204, DHCEFBOC_02421, DHCEFBOC_00097, DHCEFBOC_00844, DHCEFBOC_00940, DHCEFBOC_01183, DHCEFBOC_01746, DHCEFBOC_01795, DHCEFBOC_02440, DHCEFBOC_02235, DHCEFBOC_00058, DHCEFBOC_01357, DHCEFBOC_01197, DHCEFBOC_01198, DHCEFBOC_00046, DHCEFBOC_01359, DHCEFBOC_02241, DHCEFBOC_01200, DHCEFBOC_01908, DHCEFBOC_02474, DHCEFBOC_00888, DHCEFBOC_02031, DHCEFBOC_01866, DHCEFBOC_01474, DHCEFBOC_01313, DHCEFBOC_01789, DHCEFBOC_02202, DHCEFBOC_01701, DHCEFBOC_01868, DHCEFBOC_00623, DHCEFBOC_00452, DHCEFBOC_00177, DHCEFBOC_01634, DHCEFBOC_00841, DHCEFBOC_00449, DHCEFBOC_00821, DHCEFBOC_01867, DHCEFBOC_00641, DHCEFBOC_00840, DHCEFBOC_02268, DHCEFBOC_00710, DHCEFBOC_00995, DHCEFBOC_00367, DHCEFBOC_01240, DHCEFBOC_00685, DHCEFBOC_01533, DHCEFBOC_00668, DHCEFBOC_01082, DHCEFBOC_01384, DHCEFBOC_02203, DHCEFBOC_00929, DHCEFBOC_02317